A KEGG organism pathway
Organism: Chlamydia trachomatis G/11222 (Prokaryotes > Bacteria > Chlamydiota > Chlamydia)
Derived from the reference map by orthology, which does not show that the pathway is active here.

Reaction sequence 1
1) Pyruvate + Thiamin diphosphate => 2-(alpha-Hydroxyethyl)thiamine diphosphate. Pyruvate + Thiamin diphosphate <=> 2-(alpha-Hydroxyethyl)thiamine diphosphate + CO2 (R00014, EC 1.2.4.1). Catalysed by pyruvate dehydrogenase E1 component subunit alpha: G11222_01255; pyruvate dehydrogenase E1 component subunit beta: G11222_01260.
2) 2-(alpha-Hydroxyethyl)thiamine diphosphate + Enzyme N6-(lipoyl)lysine <=> [Dihydrolipoyllysine-residue acetyltransferase] S-acetyldihydrolipoyllysine + Thiamin diphosphate (R03270, EC 1.2.4.1). Catalysed by pyruvate dehydrogenase E1 component subunit alpha: G11222_01255; pyruvate dehydrogenase E1 component subunit beta: G11222_01260.
3) [Dihydrolipoyllysine-residue acetyltransferase] S-acetyldihydrolipoyllysine <=> Acetyl-CoA + Enzyme N6-(dihydrolipoyl)lysine. Acetyl-CoA + Enzyme N6-(dihydrolipoyl)lysine <=> CoA + [Dihydrolipoyllysine-residue acetyltransferase] S-acetyldihydrolipoyllysine (R02569, EC 2.3.1.12). Catalysed by pyruvate dehydrogenase E2 component (dihydrolipoyllysine-residue acetyltransferase): G11222_01265.
* Alternative to steps 1-3: Pyruvate => Acetyl-CoA. Pyruvate + CoA + NAD+ <=> Acetyl-CoA + CO2 + NADH + H+ (R00209, EC 1.2.1.104). Catalysed by pyruvate dehydrogenase E1 component subunit alpha: G11222_01255; pyruvate dehydrogenase E1 component subunit beta: G11222_01260; dihydrolipoyl dehydrogenase: G11222_02935; pyruvate dehydrogenase E2 component (dihydrolipoyllysine-residue acetyltransferase): G11222_01265.
4) Enzyme N6-(dihydrolipoyl)lysine <=> Enzyme N6-(lipoyl)lysine. Enzyme N6-(dihydrolipoyl)lysine + NAD+ <=> Enzyme N6-(lipoyl)lysine + NADH + H+ (R07618, EC 1.8.1.4). Catalysed by dihydrolipoyl dehydrogenase: G11222_02935.

Further reactions
* Oxaloacetate <=> (S)-Malate. (S)-Malate + NAD+ <=> Oxaloacetate + NADH + H+ (R00342, EC 1.1.1.37). Catalysed by malate dehydrogenase: G11222_01945.
* Phosphoenolpyruvate => Pyruvate. ATP + Pyruvate <=> ADP + Phosphoenolpyruvate (R00200, EC 2.7.1.40). Catalysed by pyruvate kinase: G11222_01710.
* Acetyl-CoA => Malonyl-CoA. ATP + Acetyl-CoA + HCO3- <=> ADP + Orthophosphate + Malonyl-CoA (R00742, EC 6.4.1.2). Catalysed by acetyl-CoA carboxylase, biotin carboxylase subunit: G11222_00645; acetyl-CoA carboxylase carboxyl transferase subunit alpha: G11222_01360; acetyl-CoA carboxylase carboxyl transferase subunit beta: G11222_01505; acetyl-CoA carboxylase biotin carboxyl carrier protein: G11222_00640.
* Phosphoenolpyruvate => Pyruvate. Nucleoside triphosphate + Pyruvate <=> NDP + Phosphoenolpyruvate (R02320, EC 2.7.1.40). Catalysed by pyruvate kinase: G11222_01710.
* Oxaloacetate <=> Phosphoenolpyruvate. GTP + Oxaloacetate <=> GDP + Phosphoenolpyruvate + CO2 (R00431, EC 4.1.1.32). Catalysed by phosphoenolpyruvate carboxykinase (GTP): G11222_03780.
* Oxaloacetate <=> Phosphoenolpyruvate. ITP + Oxaloacetate <=> IDP + Phosphoenolpyruvate + CO2 (R00726, EC 4.1.1.32). Catalysed by phosphoenolpyruvate carboxykinase (GTP): G11222_03780.
* (S)-Malate <=> Fumarate. (S)-Malate <=> Fumarate + H2O (R01082, EC 4.2.1.2). Catalysed by fumarate hydratase, class II: fumC (G11222_04585).

Compounds on the reference map, across all species
Pyruvate; Acetyl-CoA; Acetate; Oxaloacetate; Succinate; Formate; Thiamin diphosphate; Phosphoenolpyruvate; Malonyl-CoA; Acetaldehyde; Fumarate; (S)-Malate; (S)-Lactate; Acetyl phosphate; (R)-Lactate; Acetoacetyl-CoA; (S)-Lactaldehyde; Ethanol; Methylglyoxal; (R)-Lactaldehyde; (R)-2-Hydroxybutane-1,2,4-tricarboxylate; (R)-2-Ethylmalate; alpha-Isopropylmalate; Acetylenedicarboxylate; (R)-S-Lactoylglutathione; 2-Hydroxyethylenedicarboxylate; 2-(alpha-Hydroxyethyl)thiamine diphosphate; Acetyl adenylate; 2-Propylmalate; Enzyme N6-(lipoyl)lysine; Enzyme N6-(dihydrolipoyl)lysine; [Dihydrolipoyllysine-residue acetyltransferase] S-acetyldihydrolipoyllysine

The pathway described above: Pyruvate metabolism - Chlamydia trachomatis G/11222
KEGG pathway ctq00620
Class: Metabolism > Carbohydrate metabolism

Modules complete in this genome
* Pyruvate oxidation, pyruvate => acetyl-CoA (M00307)

Related pathways
* Glycolysis / Gluconeogenesis; Citrate cycle (TCA cycle); Fatty acid biosynthesis; Alanine, aspartate and glutamate metabolism; Glycine, serine and threonine metabolism; Valine, leucine and isoleucine biosynthesis; Lysine biosynthesis; Glyoxylate and dicarboxylate metabolism; Propanoate metabolism; Nicotinate and nicotinamide metabolism
